Nicotinate and nicotinamide metabolism in Eggerthella lenta DSM 2243
Subsystem of KBase model GCF_000024265.1, a genome-scale metabolic model of Eggerthella lenta DSM 2243. It holds 11 reactions and 8 genes.
The model file names no subsystems; reactions are grouped by the subsystem or pathway that their identifiers have in BiGG, VMH, KEGG or MetaCyc, so a group may be only a fragment of its pathway.

1. Nicotinamide ribonucleotide phosphohydrolase, EC 3.1.3.5
   H2O + Nicotinamide ribonucleotide => Phosphate + N-Ribosylnicotinamide  (cytosol)
   Genes: ELEN_RS01010

2. N-Ribosylnicotinamide:orthophosphate ribosyltransferase, EC 2.4.2.1
   Phosphate + N-Ribosylnicotinamide <=> H+ + Nicotinamide + Ribose 1-phosphate  (cytosol)
   Genes: ELEN_RS09450

3. Nicotinamide amidohydrolase, EC 3.5.1.19, 3.5.1.4
   H2O + Nicotinamide => NH3 + Niacin  (cytosol)
   Genes: ELEN_RS01970 and ELEN_RS01105

4. Nicotinate D-ribonucleoside:orthophosphate ribosyltransferase, EC 2.4.2.1
   Phosphate + Nicotinate D-ribonucleoside <=> H+ + Niacin + Ribose 1-phosphate  (cytosol)
   Genes: ELEN_RS09450

5. Nicotinate D-ribonucleotide:diphosphate phosphoribosyltransferase, EC 2.4.2.11
   PPi + Nicotinate ribonucleotide <=> PRPP + Niacin  (cytosol)
   Genes: ELEN_RS05710

6. Nicotinate-nucleotide:pyrophosphate phosphoribosyltransferase (carboxylating), EC 2.4.2.19
   H+ + PRPP + Quinolinate => CO2 + PPi + Nicotinate ribonucleotide  (cytosol)

7. Nicotinate D-ribonucleotide phosphohydrolase, EC 3.1.3.5
   H2O + Nicotinate ribonucleotide => Phosphate + Nicotinate D-ribonucleoside  (cytosol)
   Genes: ELEN_RS01010

8. ATP:nicotinamide-nucleotide adenylyltransferase, EC 2.7.7.1, 2.7.7.18
   ATP + Nicotinate ribonucleotide <=> PPi + Deamido-NAD  (cytosol)
   Genes: ELEN_RS10060

9. deamido-NAD+:ammonia ligase (AMP-forming), EC 6.3.1.5, 6.3.5.1
   ATP + NH3 + Deamido-NAD => NAD + PPi + AMP + 2 H+  (cytosol)
   Genes: ELEN_RS14185

10. ATP:NAD+ 2'-phosphotransferase, EC 2.7.1.23
   ATP + NAD <=> NADP + ADP + H+  (cytosol)
   Genes: ELEN_RS10620

11. glycerone phosphate:iminosuccinate alkyltransferase (cyclizing), EC 2.5.1.72
   Glycerone-phosphate + Iminoaspartate => 2 H2O + Phosphate + Quinolinate  (cytosol)

Genes: ELEN_RS01010, ELEN_RS01970, ELEN_RS01105, ELEN_RS10060, ELEN_RS09450, ELEN_RS05710, ELEN_RS10620, ELEN_RS14185